1622075.0 (lanl/friendlyNets): molybdenum cofactor biosynthesis
Organism: Olsenella massiliensis
3 reactions and 3 genes.
The model file names no subsystems; reactions are grouped by the subsystem or pathway that their identifiers have in BiGG, VMH, KEGG or MetaCyc, so a group may be only a fragment of its pathway.

1. rxn45425_c0, EC 4.1.99.22
   A(H2) + S-Adenosyl-L-methionine + GTP <=> 5'-Deoxyadenosine + an oxidized electron carrier + (8S)-3',8-cyclo-7,8-dihydroguanosine 5'-triphosphate + L-Methionine + H+  (cytosol)
   Genes: WP_058270631.1

2. ATP:molybdopterin adenylyltransferase, EC 2.7.7.75
   Molybdopterin + ATP <=> PPi + 5'-O-{[({[(5aR,8R,9aR)-2-amino-4-oxo-6-sulfanyl-7-sulfido-3,5,5a,8,9a,10-hexahydro-4H-pyrano[3,2-g]pteridin-8-yl]methoxy}phosphinato)oxy]phosphinato}adenosine  (cytosol)
   Genes: WP_082629983.1

3. adenylyl-molybdopterin:molybdate molybdate transferase (AMP-forming), EC 2.10.1.1
   Molybdate + 5'-O-{[({[(5aR,8R,9aR)-2-amino-4-oxo-6-sulfanyl-7-sulfido-3,5,5a,8,9a,10-hexahydro-4H-pyrano[3,2-g]pteridin-8-yl]methoxy}phosphinato)oxy]phosphinato}adenosine + H+ => Mo-molybdopterin + H2O + AMP  (cytosol)
   Genes: WP_058270632.1

Genes: WP_058270631.1, WP_058270632.1, WP_082629983.1